PP2016-00593DR3_Data3Model_Photoautotrophy (Apolinario8/UC_projeto): Citric Acid Cycle
Organism: an organism or community that the file does not name
6 reactions and 5 genes.
The model file names no subsystems; reactions are grouped by the subsystem or pathway that their identifiers have in BiGG, VMH, KEGG or MetaCyc, so a group may be only a fragment of its pathway.

- Acetyl-CoA + H2O + Oxaloacetate => Citrate + CoA + H+ in the cytoplasm. citrate synthase (EC 2.3.3.1, 2.3.3.16, 2.3.3.3), encoded by maker_Scaffold_496-augustus-gene-0.54.
- Citrate <=> Isocitrate in the cytoplasm. aconitate hydratase (EC 4.2.1.3), encoded by (genemark_Scaffold_2059-abinit-gene-0.4) or (augustus_masked_Scaffold_2192-abinit-gene-0.4).
- Acetyl-CoA + H2O + Oxaloacetate => Citrate + CoA + H+ in the mitochondrion. citrate synthase, mitochondrial (EC 2.3.3.1, 2.3.3.16, 2.3.3.3), encoded by maker_Scaffold_496-augustus-gene-0.54.
- Citrate <=> Isocitrate in the mitochondrion. Aconitate hydratase, mitochondrial (EC 4.2.1.3), encoded by (genemark_Scaffold_2059-abinit-gene-0.4) or (augustus_masked_Scaffold_2192-abinit-gene-0.4).
- H+ + NADH + Oxaloacetate <=> L-Malate + NAD+ in the mitochondrion. malate dehydrogenase, mitochondrial (EC 1.1.1.299, 1.1.1.37), encoded by maker_Scaffold_1124-augustus-gene-0.49.
- Fumarate + H2O <=> L-Malate in the mitochondrion. fumarate hydratase (EC 4.2.1.2), encoded by maker_Scaffold_21-augustus-gene-0.94.

Genes: genemark_Scaffold_2059-abinit-gene-0.4, augustus_masked_Scaffold_2192-abinit-gene-0.4, maker_Scaffold_496-augustus-gene-0.54, maker_Scaffold_1124-augustus-gene-0.49, maker_Scaffold_21-augustus-gene-0.94